Vitamin B6 metabolism in Isoptericola variabilis 225
Subsystem of KBase model GCF_000215105.1, a genome-scale metabolic model of Isoptericola variabilis 225. It holds 6 reactions and 6 genes.
The model file names no subsystems; reactions are grouped by the subsystem or pathway that their identifiers have in BiGG, VMH, KEGG or MetaCyc, so a group may be only a fragment of its pathway.

1. D-erythrose 4-phosphate:NAD+ oxidoreductase, EC 1.2.1.72
   H2O + NAD + D-Erythrose4-phosphate => NADH + 2 H+ + 4-Phosphoerythronate  (cytosol)
   Genes: ISOVA_RS07495

2. Pyridoxamine-5'-phosphate:oxygen oxidoreductase (deaminating), EC 1.4.3.5
   H2O + O2 + Pyridoxamine phosphate => NH3 + Pyridoxal phosphate + H2O2  (cytosol)
   Genes: ISOVA_RS10170

3. O-Phospho-4-hydroxy-L-threonine phospho-lyase (adding water), EC 4.2.3.1
   H2O + 4-(Phosphonooxy)-threonine => Phosphate + 4-Hydroxy-L-threonine  (cytosol)
   Genes: ISOVA_RS11645

4. Pyridoxal 5-phosphate synthase
   L-Glutamine + Glyceraldehyde3-phosphate + D-Ribulose5-phosphate => 3 H2O + Phosphate + Pyridoxal phosphate + L-Glutamate + H+  (cytosol)
   Genes: ISOVA_RS08335 or ISOVA_RS08345

5. O-Phospho-4-hydroxy-L-threonine:2-oxoglutarate aminotransferase, EC 2.6.1.52
   2-Oxoglutarate + 4-(Phosphonooxy)-threonine <=> L-Glutamate + 2-Oxo-3-hydroxy-4-phosphobutanoate  (cytosol)
   Genes: ISOVA_RS13000

6. Pyridoxine 5-phosphate:oxygen oxidoreductase (deaminating), EC 1.4.3.5
   O2 + Pyridoxine phosphate => Pyridoxal phosphate + H2O2  (cytosol)
   Genes: ISOVA_RS10170

Genes: ISOVA_RS07495, ISOVA_RS10170, ISOVA_RS11645, ISOVA_RS08335, ISOVA_RS08345, ISOVA_RS13000